Achromobacter xylosoxidans GCA_001457475.1 (cristalzucsd/Achromobacter_xylosoxidans): genome-scale metabolic model of Achromobacter xylosoxidans
File GCA_001457475.mat in the GitHub repository cristalzucsd/Achromobacter_xylosoxidans.

The model has 2125 reactions, 1773 metabolites and 1176 genes. Metabolites by compartment: cytoplasm 1014, periplasm 397, extracellular 362.
The model file names no subsystems; reactions are grouped by the subsystem or pathway that their identifiers have in BiGG, VMH, KEGG or MetaCyc, so a group may be only a fragment of its pathway.

Subsystems (reactions, genes):
- Exchange and demand reactions: 356, 0
- Transport, Inner Membrane: 260, 218
- Cofactor and Prosthetic Group Biosynthesis: 191, 156
- Alternate Carbon Metabolism: 169, 152
- Glycerophospholipid metabolism: 159, 31
- Nucleotide Salvage Pathway: 126, 59
- Cell Envelope Biosynthesis: 113, 66
- Transport, Outer Membrane Porin: 92, 38
- Inorganic Ion Transport and Metabolism: 78, 51
- Membrane Lipid Metabolism: 43, 40
- Lipopolysaccharide Biosynthesis / Recycling: 41, 34
- Transport: 40, 3
- Arginine and proline metabolism: 35, 32
- Murein Recycling: 32, 25
- Oxidative Phosphorylation: 30, 71
- Purine and Pyrimidine Biosynthesis: 27, 22
- Transport, Outer Membrane: 27, 13
- Tyrosine, Tryptophan, and Phenylalanine Metabolism: 22, 38
- Glycolysis / Gluconeogenesis: 19, 24
- Threonine and Lysine Metabolism: 19, 23
- Reactions with no subsystem: 19, 9
- Glycine and Serine Metabolism: 18, 31
- Nitrogen metabolism: 17, 18
- Methionine Metabolism: 17, 20
- Valine, leucine, and isoleucine metabolism: 16, 21
- Histidine metabolism: 14, 18
- Murein Biosynthesis: 14, 11
- Cysteine Metabolism: 13, 30
- Citric Acid Cycle: 11, 23
- Pentose phosphate pathway: 11, 11
- Pyruvate metabolism: 10, 14
- Alanine and Aspartate Metabolism: 9, 8
- Anaplerotic Reactions: 8, 12
- Folate Metabolism: 8, 18
- Metabolite Repair: 8, 2
- Methylglyoxal Metabolism: 6, 8
- Glutamate metabolism: 6, 12
- Intracellular demand: 6, 0
- Glyoxylate Metabolism: 5, 5
- Tyrosine metabolism: 4, 4
- Amino Acid Metabolism: 4, 0
- Valine, leucine and isoleucine degradation: 3, 7
- ROS Detoxification: 2, 6
- Alternate Carbon: 2, 1
- Biomass and maintenance functions: 2, 2
- Butanoate metabolism: 1, 2
- Nucleotides and nucleic acids: 1, 1
- Glycine, serine and threonine metabolism: 1, 1
- Alternate Carbon and Nitrogen source, Amines and Polyamines Metabolism: 1, 1
- Sulfite metabolism: 1, 1
- Other Amino Acid Metabolism: 1, 3
- Selenoamino acid metabolism: 1, 1
- Cofactor and Prosthetic Group Metabolism: 1, 7
- Iron uptake and metabolism: 1, 1
- Benzoate degradation: 1, 9
- Glutathione metabolism: 1, 1
- Terpenoid backbone biosynthesis: 1, 1
- Riboflavin metabolism: 1, 1

Biomass reaction E. coli biomass objective function (iML1515) - core - with 75.37 GAM estimate: 0.000714625 10-Formyltetrahydrofolate [cytoplasm] + 0.000714625 Pyridoxal 5'-phosphate [cytoplasm] + 0.000492846 Two disacharide linked murein units, tripeptide crosslinked tetrapeptide (A2pm->D-ala) (middle of chain) [periplasm] + 0.192098 L-Threonine [cytoplasm] + 0.000714625 Reduced glutathione [cytoplasm] + 0.000714625 Thiamine diphosphate [cytoplasm] + 0.000255337 Nickel [cytoplasm] + 0.000546247 Manganese [cytoplasm] + 2.24322e-05 Molybdopterin guanine dinucleotide [cytoplasm] + 0.000714625 Siroheme [cytoplasm] + 0.279582 L-Serine [cytoplasm] + 0.176177 CTP [cytoplasm] + 0.000894083 Acetyl-CoA [cytoplasm] + 0.237993 L-Arginine [cytoplasm] + 0.315858 L-Aspartate [cytoplasm] + 0.00109567 Two linked disacharide tripeptide murein units (uncrosslinked, middle of chain) [periplasm] + 0.000714625 5-Methyltetrahydrofolate [cytoplasm] + 0.00586762 Nicotinamide adenine dinucleotide [cytoplasm] + 0.00685773 Magnesium [cytoplasm] + 0.438244 L-Methionine [cytoplasm] + 0.010287 Ammonium [cytoplasm] + 0.000714625 Chorismate [cytoplasm] + 0.000269566 Zinc [cytoplasm] + 0.000714625 Ubiquinol-8 [cytoplasm] + 0.550902 L-Tyrosine [cytoplasm] + 0.0116256 L-Cysteine [cytoplasm] + 0.000714625 S-Adenosyl-L-methionine [cytoplasm] + 0.280834 L-Tryptophan [cytoplasm] + 0.111063 L-Lysine [cytoplasm] + 75.4606 ATP [cytoplasm] + 0.000714625 5,6,7,8-Tetrahydrofolate [cytoplasm] + 0.0197853 DTTP [cytoplasm] + 0.126409 Phosphatidylethanolamine (dihexadecanoyl, n-C16:0) [periplasm] + 0.0303372 Phosphatidylglycerol (dihexadecanoyl, n-C16:0) [periplasm] + 0.302691 Glycogen [cytoplasm] + 0.0417704 DCTP [cytoplasm] + 0.00842653 Cardiolipin (tetrahexadecanoyl, n-C16:0) [periplasm] + 0.000282021 Cardiolipin (tetraoctadec-11-enoyl, n-C18:1) [periplasm] + 0.00423127 Phosphatidylethanolamine (dioctadec-11-enoyl, n-C18:1) [periplasm] + 1.97629e-05 Co2+ [cytoplasm] + 0.0834495 UTP [cytoplasm] + 0.154303 Potassium [cytoplasm] + 0.00530832 Fe2+ [cytoplasm] + 0.0197611 DATP [cytoplasm] + 0.00143246 Nicotinamide adenine dinucleotide phosphate [cytoplasm] + 0.169985 L-Glutamate [cytoplasm] + 0.385286 L-Isoleucine [cytoplasm] + 0.000714625 Heme O [cytoplasm] + 0.00438347 Two linked disacharide tetrapeptide murein units (uncrosslinked, middle of chain) [periplasm] + 0.0839953 L-Glutamine [cytoplasm] + 0.00101551 Phosphatidylglycerol (dioctadec-11-enoyl, n-C18:1) [periplasm] + 0.00617235 Iron (Fe3+) [cytoplasm] + 2.24322e-05 Molybdopterin cytosine dinucleotide [cytoplasm] + 0.166992 L-Alanine [cytoplasm] + 0.537977 L-Phenylalanine [cytoplasm] + 0.000714625 5,10-Methylenetetrahydrofolate [cytoplasm] + 0.000560476 Copper [cytoplasm] + 0.000176253 Undecaprenyl diphosphate [cytoplasm] + 0.0152015 KDO(2)-lipid IV(A) [extracellular] + 70.457 H2O [cytoplasm] + 0.00411464 Calcium [cytoplasm] + 0.0813022 Glycine [cytoplasm] + 9.93425e-05 Malonyl CoA [cytoplasm] + 0.00443805 Two disacharide linked murein units, tetrapeptide corsslinked tetrapeptide (A2pm->D-ala) (middle of chain) [periplasm] + 0.00411464 Chloride [cytoplasm] + 0.00802618 Phosphatidylethanolamine (dihexadec-9enoyl, n-C16:1) [periplasm] + 0.00822014 L-Histidine [cytoplasm] + 2.05534e-05 [2Fe-2S] iron-sulfur cluster [cytoplasm] + 0.000714625 Riboflavin [cytoplasm] + 0.00192628 Phosphatidylglycerol (dihexadec-9-enoyl, n-C16:1) [periplasm] + 0.00342926 Sulfate [cytoplasm] + 0.106617 Putrescine [cytoplasm] + 0.17603 GTP [cytoplasm] + 6.4092e-06 Biotin [cytoplasm] + 0.000714625 Protoheme [cytoplasm] + 0.00107354 Nicotinamide adenine dinucleotide phosphate - reduced [cytoplasm] + 0.241178 L-Valine [cytoplasm] + 0.319096 L-Proline [cytoplasm] + 5.53361e-06 Molybdate [cytoplasm] + 0.000205534 [4Fe-4S] iron-sulfur cluster [cytoplasm] + 0.000144207 Nicotinamide adenine dinucleotide - reduced [cytoplasm] + 0.00184585 Coenzyme A [cytoplasm] + 0.192098 L-Asparagine [cytoplasm] + 0.315858 L-Leucine [cytoplasm] + 0.00054824 Three disacharide linked murein units (tetrapeptide crosslinked tetrapeptide (A2pm->D-ala) & tetrapeptide corsslinked tetrapeptide (A2pm->D-ala)) (middle of chain) [periplasm] + 0.0417354 DGTP [cytoplasm] + 0.000714625 Flavin adenine dinucleotide oxidized [cytoplasm] + 0.000314051 Succinyl-CoA [cytoplasm] + 0.000535079 Cardiolipin (tetrahexadec-9-enoyl, n-C16:1) [periplasm] => 75.3772 H+ [cytoplasm] + 75.3772 ADP [cytoplasm] + 75.3741 Phosphate [cytoplasm] + 0.642056 Diphosphate [cytoplasm]

Biomass reaction E. coli biomass objective function (iML1515) - WT - with 75.37 GAM estimate: 0.000223 10-Formyltetrahydrofolate [cytoplasm] + 0.000223 Pyridoxal 5'-phosphate [cytoplasm] + 0.000605 Two disacharide linked murein units, tripeptide crosslinked tetrapeptide (A2pm->D-ala) (middle of chain) [periplasm] + 0.246506 L-Threonine [cytoplasm] + 0.000223 Adenosylcobalamin [cytoplasm] + 0.000223 Reduced glutathione [cytoplasm] + 0.000223 Thiamine diphosphate [cytoplasm] + 0.000307 Nickel [cytoplasm] + 0.000658 Manganese [cytoplasm] + 7e-06 Molybdopterin guanine dinucleotide [cytoplasm] + 0.000223 Siroheme [cytoplasm] + 0.209684 L-Serine [cytoplasm] + 0.129799 CTP [cytoplasm] + 0.000279 Acetyl-CoA [cytoplasm] + 0.28742 L-Arginine [cytoplasm] + 0.234232 L-Aspartate [cytoplasm] + 0.001345 Two linked disacharide tripeptide murein units (uncrosslinked, middle of chain) [periplasm] + 0.000223 5-Methyltetrahydrofolate [cytoplasm] + 0.001787 Nicotinamide adenine dinucleotide [cytoplasm] + 0.008253 Magnesium [cytoplasm] + 0.149336 L-Methionine [cytoplasm] + 0.012379 Ammonium [cytoplasm] + 0.000223 Chorismate [cytoplasm] + 0.000324 Zinc [cytoplasm] + 0.000223 Ubiquinol-8 [cytoplasm] + 0.133993 L-Tyrosine [cytoplasm] + 0.088988 L-Cysteine [cytoplasm] + 0.000223 S-Adenosyl-L-methionine [cytoplasm] + 0.055234 L-Tryptophan [cytoplasm] + 0.333448 L-Lysine [cytoplasm] + 75.5522 ATP [cytoplasm] + 0.000223 5,6,7,8-Tetrahydrofolate [cytoplasm] + 0.024805 DTTP [cytoplasm] + 0.044164 Phosphatidylethanolamine (dihexadecanoyl, n-C16:0) [periplasm] + 0.010599 Phosphatidylglycerol (dihexadecanoyl, n-C16:0) [periplasm] + 0.154187 Glycogen [cytoplasm] + 0.025612 DCTP [cytoplasm] + 0.002944 Cardiolipin (tetrahexadecanoyl, n-C16:0) [periplasm] + 0.00118 Cardiolipin (tetraoctadec-11-enoyl, n-C18:1) [periplasm] + 0.008151 Core oligosaccharide lipid A [extracellular] + 0.017704 Phosphatidylethanolamine (dioctadec-11-enoyl, n-C18:1) [periplasm] + 2.4e-05 Co2+ [cytoplasm] + 0.140101 UTP [cytoplasm] + 0.18569 Potassium [cytoplasm] + 0.006388 Fe2+ [cytoplasm] + 0.024805 DATP [cytoplasm] + 0.000112 Nicotinamide adenine dinucleotide phosphate [cytoplasm] + 0.255712 L-Glutamate [cytoplasm] + 0.006744 Spermidine [cytoplasm] + 0.282306 L-Isoleucine [cytoplasm] + 0.000223 Heme O [cytoplasm] + 0.005381 Two linked disacharide tetrapeptide murein units (uncrosslinked, middle of chain) [periplasm] + 0.255712 L-Glutamine [cytoplasm] + 0.004249 Phosphatidylglycerol (dioctadec-11-enoyl, n-C18:1) [periplasm] + 0.007428 Iron (Fe3+) [cytoplasm] + 7e-06 Molybdopterin cytosine dinucleotide [cytoplasm] + 0.499149 L-Alanine [cytoplasm] + 0.180021 L-Phenylalanine [cytoplasm] + 0.000223 5,10-Methylenetetrahydrofolate [cytoplasm] + 0.000223 2-Demethylmenaquinol 8 [cytoplasm] + 0.000674 Copper [cytoplasm] + 3e-06 Lipoate (protein bound) [cytoplasm] + 5.5e-05 Undecaprenyl diphosphate [cytoplasm] + 70.0288 H2O [cytoplasm] + 0.004952 Calcium [cytoplasm] + 0.595297 Glycine [cytoplasm] + 3.1e-05 Malonyl CoA [cytoplasm] + 0.005448 Two disacharide linked murein units, tetrapeptide corsslinked tetrapeptide (A2pm->D-ala) (middle of chain) [periplasm] + 0.000223 Menaquinol 8 [cytoplasm] + 0.004952 Chloride [cytoplasm] + 0.03435 Phosphatidylethanolamine (dihexadec-9enoyl, n-C16:1) [periplasm] + 0.092056 L-Histidine [cytoplasm] + 2.5e-05 [2Fe-2S] iron-sulfur cluster [cytoplasm] + 0.000223 Riboflavin [cytoplasm] + 0.008244 Phosphatidylglycerol (dihexadec-9-enoyl, n-C16:1) [periplasm] + 0.004126 Sulfate [cytoplasm] + 0.03327 Putrescine [cytoplasm] + 0.209121 GTP [cytoplasm] + 2e-06 Biotin [cytoplasm] + 0.000223 Protoheme [cytoplasm] + 0.000335 Nicotinamide adenine dinucleotide phosphate - reduced [cytoplasm] + 0.411184 L-Valine [cytoplasm] + 0.214798 L-Proline [cytoplasm] + 7e-06 Molybdate [cytoplasm] + 0.000248 [4Fe-4S] iron-sulfur cluster [cytoplasm] + 4.5e-05 Nicotinamide adenine dinucleotide - reduced [cytoplasm] + 0.000168 Coenzyme A [cytoplasm] + 0.234232 L-Asparagine [cytoplasm] + 0.437778 L-Leucine [cytoplasm] + 0.000223 Enterochelin [cytoplasm] + 0.000673 Three disacharide linked murein units (tetrapeptide crosslinked tetrapeptide (A2pm->D-ala) & tetrapeptide corsslinked tetrapeptide (A2pm->D-ala)) (middle of chain) [periplasm] + 0.025612 DGTP [cytoplasm] + 0.000223 Flavin adenine dinucleotide oxidized [cytoplasm] + 9.8e-05 Succinyl-CoA [cytoplasm] + 0.00229 Cardiolipin (tetrahexadec-9-enoyl, n-C16:1) [periplasm] => 75.3772 H+ [cytoplasm] + 75.3772 ADP [cytoplasm] + 75.3732 Phosphate [cytoplasm] + 0.749831 Diphosphate [cytoplasm]